A KEGG organism pathway
Organism: Rhizobium sophoriradicis CC511 (Prokaryotes > Bacteria > Alphaproteobacteria > Hyphomicrobiales)
Derived from the reference map by orthology, which does not show that the pathway is active here.
Only part of this genome's gene assignments is listed here.

[Reactions]
Nitrogen => Ammonia. 16 ATP + Nitrogen + 8 Reduced ferredoxin + 8 H+ + 16 H2O <=> 16 Orthophosphate + 16 ADP + 8 Oxidized ferredoxin + 2 Ammonia + Hydrogen (R05185, EC 1.18.6.1). Catalysed by nitrogenase molybdenum-iron protein alpha chain: nifD (N2597_31935); nitrogenase iron protein NifH: nifH (N2597_31940), nifH (N2597_32225), nifH (N2597_32470).
Nitrite => Ammonia. Ammonia + 3 NAD+ + 2 H2O <=> Nitrite + 3 NADH + 3 H+ (R00787, EC 1.7.1.4). Catalysed by nitrite reductase [NAD(P)H] large subunit: nirB (N2597_07360).

Name of this pathway: Nitrogen cycle - Rhizobium sophoriradicis CC511
KEGG pathway rsop01310
Class: Pathway map

[Modules complete in this genome]
Assimilatory nitrate reduction, nitrate => ammonia (M00531)
